Purine metabolism in Desulfovibrio desulfuricans
Subsystem of Desulfovibrio desulfuricans G20 (ModelSEED/ProjectNotebooks), a genome-scale metabolic model of Desulfovibrio desulfuricans. It holds 45 reactions and 27 genes.
The model file names no subsystems; reactions are grouped by the subsystem or pathway that their identifiers have in BiGG, VMH, KEGG or MetaCyc, so a group may be only a fragment of its pathway.

- Guanine + PRPP -> PPi + GMP in the cytosol. GMP:pyrophosphate phosphoribosyltransferase (EC 2.4.2.22, 2.4.2.7, 2.4.2.8), encoded by peg_713 or peg_2072.
- H2O + GMP -> Guanosine + Phosphate + H+ in the cytosol. Guanosine 5'-monophosphate phosphohydrolase (EC 3.1.3.5), encoded by peg_124.
- ATP + GMP <-> GDP + ADP in the cytosol. ATP:(d)GMP phosphotransferase (EC 2.7.4.8), encoded by peg_3072 or peg_3381.
- L-Glutamine + H2O + PRPP -> 5-Phosphoribosylamine + PPi + L-Glutamate in the cytosol. 5-Phosphoribosylamine:pyrophosphate phosphoribosyltransferase (EC 2.4.2.14), encoded by peg_1844.
- ATP + Glycine + 5-Phosphoribosylamine -> GAR + Phosphate + ADP + H+ in the cytosol. 5-Phospho-D-ribosylamine:glycine ligase (ADP-forming) (EC 6.3.4.13), encoded by peg_3465.
- 10-Formyltetrahydrofolate + GAR <-> N-Formyl-GAR + Tetrahydrofolate + H+ in the cytosol. 10-Formyltetrahydrofolate:5'-phosphoribosylglycinamide (EC 2.1.2.2), encoded by peg_3574.
- 10-Formyltetrahydrofolate + AICAR <-> FAICAR + Tetrahydrofolate in the cytosol. 10-Formyltetrahydrofolate:5'-phosphoribosyl-5-amino-4- (EC 2.1.2.3), encoded by peg_1887 and peg_830.
- IMP + H2O <-> FAICAR in the cytosol. IMP 1,2-hydrolase (decyclizing) (EC 2.1.2.3, 3.5.4.10), encoded by peg_1887 and peg_830.
- N-Formyl-GAR + L-Glutamine + H2O + ATP -> Phosphate + ADP + 5'-Phosphoribosylformylglycinamidine + H+ + L-Glutamate in the cytosol. 5'-Phosphoribosylformylglycinamide:L-glutamine amido-ligase (EC 6.3.5.3), encoded by peg_2845 and peg_1577.
- ATP + 5'-Phosphoribosylformylglycinamidine <-> Phosphate + ADP + H+ + AIR in the cytosol. 2-(Formamido)-N1-(5-phosphoribosyl)acetamidine cyclo-ligase (EC 6.3.3.1), encoded by peg_1465.
- H2O + GTP -> PPi + GMP in the cytosol. Guanosine 5'-triphosphate pyrophosphohydrolase (EC 3.6.1.19, 3.6.1.8), encoded by peg_3121.
- GTP + ATP <-> Guanosine 5'-triphosphate,3'-diphosphate + AMP in the cytosol. ATP:GTP 3'-pyrophosphotransferase (EC 2.7.6.5), encoded by peg_973.
- dITP + H2O -> PPi + dIMP in the cytosol. 2'-Deoxyinosine-5'-triphosphate pyrophosphohydrolase (EC 3.6.1.-, 3.6.1.19), encoded by peg_3121.
- ATP + IDP <-> ADP + ITP in the cytosol. ATP:nucleoside-diphosphate phosphatransferase (EC 2.7.4.6), encoded by peg_646.
- H2O + ITP -> IMP + PPi in the cytosol. Inosine 5'-triphosphate pyrophosphohydrolase (EC 3.6.1.-, 3.6.1.19, 3.6.1.8), encoded by peg_3121.
- IMP + H2O -> Inosine + Phosphate + H+ in the cytosol. Inosine 5'-monophosphate phosphohydrolase (EC 3.1.3.5, 3.1.3.99), encoded by peg_124.
- IMP + H2O + NAD <-> NADH + XMP + H+ in the cytosol. IMP:NAD+ oxidoreductase (EC 1.1.1.205), encoded by peg_678.
- L-Glutamine + H2O + ATP + XMP -> H+ + PPi + L-Glutamate + GMP + AMP in the cytosol. Xanthosine-5'-phosphate:L-glutamine amido-ligase (AMP-forming) (EC 6.3.5.2), encoded by peg_677.
- H2O + XMP -> Phosphate + Xanthosine + H+ in the cytosol. Xanthosine 5'-phosphate phosphohydrolase (EC 3.1.3.5), encoded by peg_124.
- L-Aspartate + IMP + GTP -> GDP + Phosphate + 2 H+ + Adenylosuccinate in the cytosol. IMP:L-aspartate ligase (GDP-forming) (EC 6.3.4.4), encoded by peg_832.
- Adenylosuccinate <-> Fumarate + AMP in the cytosol. N6-(1,2-Dicarboxyethyl)AMP AMP-lyase (EC 4.3.2.2), encoded by peg_3160.
- SAICAR <-> AICAR + Fumarate in the cytosol. 1-(5'-Phosphoribosyl)-5-amino-4-(N-succinocarboxamide)-imidazole (EC 4.3.2.2), encoded by peg_3160.
- 5'-Phosphoribosyl-4-carboxy-5-aminoimidazole + H+ -> AIR + CO2 in the cytosol. 1-(5-Phospho-D-ribosyl)-5-amino-4-imidazolecarboxylate carboxy-lyase (EC 4.1.1.21), encoded by peg_3466.
- H2O + ADPribose -> ribose-5-phosphate + AMP in the cytosol. ADPribose ribophosphohydrolase (EC 3.6.1.-, 3.6.1.13, 3.6.1.21), encoded by peg_1807.
- H2O + AMP -> Adenosine + Phosphate + H+ in the cytosol. Adenosine 5'-monophosphate phosphohydrolase (EC 3.1.3.5), encoded by peg_124.
- ATP + Sulfate + H+ <-> APS + PPi in the cytosol. ATP:sulfate adenylyltransferase (EC 2.7.7.4), encoded by peg_1817.
- HYXN + PRPP -> IMP + PPi in the cytosol. IMP:pyrophosphate phosphoribosyltransferase (EC 2.4.2.8), encoded by peg_2072.
- ATP + trdrd -> H2O + trdox + dATP in the cytosol. Ribonucleotide reductase: ATP (EC 1.17.4.2), encoded by peg_3165 or peg_1067.
- dADP + ATP <-> ADP + dATP in the cytosol. ATP:nucleoside-diphosphate phosphatransferase (EC 2.7.4.6), encoded by peg_646.
- GTP + trdrd -> H2O + dGTP + trdox in the cytosol. Ribonucleotide reductase: GTP (EC 1.17.4.2), encoded by peg_3165 or peg_1067.
- H2O + dGTP -> dGMP + PPi in the cytosol. 2'-Deoxyguanosine 5'-triphosphate pyrophosphohydrolase (EC 3.6.1.-, 3.6.1.19), encoded by peg_3121.
- H2O + dGMP -> Phosphate + Deoxyguanosine + H+ in the cytosol. 2'-Deoxyguanosine 5'-monophosphate phosphohydrolase (EC 3.1.3.5), encoded by peg_124.
- ATP + dGMP <-> ADP + dGDP in the cytosol. ATP:(d)GMP phosphotransferase (EC 2.7.4.12, 2.7.4.8), encoded by peg_3072 or peg_3381.
- ATP + dGDP <-> dGTP + ADP in the cytosol. ATP:nucleoside-diphosphate phosphatransferase (EC 2.7.4.6), encoded by peg_646.
- XAN + PRPP -> XMP + PPi in the cytosol. XMP:pyrophosphate phosphoribosyltransferase (EC 2.4.2.22, 2.4.2.8), encoded by peg_713 or peg_2072.
- H2O + XTP -> XMP + PPi in the cytosol. XTP pyrophosphohydrolase (EC 3.6.1.-, 3.6.1.19, 3.6.1.66), encoded by peg_3121.
- H2O + dAMP -> Phosphate + Deoxyadenosine + H+ in the cytosol. 2'-Deoxyadenosine 5'-monophosphate phosphohydrolase (EC 3.1.3.5), encoded by peg_124.
- ATP + dAMP <-> dADP + ADP in the cytosol. ATP:AMP phosphotransferase (EC 2.7.4.11, 2.7.4.3), encoded by peg_2311.
- GDP + ATP <-> GTP + ADP in the cytosol. ATP:nucleoside-diphosphate phosphatransferase (EC 2.7.4.6), encoded by peg_646.
- Guanosine 3',5'-bis(diphosphate) + H2O -> GDP + PPi in the cytosol. Guanosine-3',5'-bis(diphosphate) 3'-pyrophosphohydrolase (EC 3.1.7.2), encoded by peg_973.
- L-Aspartate + 5'-Phosphoribosyl-4-carboxy-5-aminoimidazole + ATP -> SAICAR + Phosphate + ADP + 2 H+ in the cytosol. 1-(5-Phosphoribosyl)-5-amino-4-carboxyimidazole:L-aspartate ligase (EC 6.3.2.6), encoded by peg_26.
- H2O + ATP -> Phosphate + ADP + H+ in the cytosol. ATP phosphohydrolase (protein-secreting) (EC 3.6.1.15, 3.6.1.3, 3.6.1.5), spontaneous (no gene).
- ATP + AMP <-> 2 ADP in the cytosol. ATP:AMP phosphotransferase (EC 2.7.4.3), encoded by peg_2311.
- 5-Hydroxy-2-oxo-4-ureido-2,5-dihydro-1H-imidazole-5-carboxylate + H+ -> (R)-Allantoin + CO2 in the cytosol. rxn04457, spontaneous (no gene).
- 5-Hydroxy-2-oxo-4-ureido-2,5-dihydro-1H-imidazole-5-carboxylate + H+ -> (S)(+)-Allantoin_C4H6N4O3 + CO2 in the cytosol. rxn04456 (EC 4.1.1.-), spontaneous (no gene).